Pathway: Pyrimidine metabolism - Francisella tularensis subsp. tularensis SCHU S4 NR-28534
KEGG pathway ftq00240
Organism: Francisella tularensis subsp. tularensis SCHU S4 NR-28534 (Prokaryotes > Bacteria > other Gammaproteobacteria > Francisella)
Projected from a reference pathway through KEGG orthologs, so not all of it need apply to this organism.
Class: Metabolism > Nucleotide metabolism

## Pyrimidine deoxyribonucleotide biosynthesis, UDP => dTTP (module M00938, complete in this genome)
1) UDP => dUDP. dUDP + Thioredoxin disulfide + H2O <=> Thioredoxin + UDP (R02018, EC 1.17.4.1). Catalysed by ribonucleoside-diphosphate reductase alpha chain: RO31_0609; ribonucleoside-diphosphate reductase beta chain: RO31_0607.
2) dUDP <=> dUTP. ATP + dUDP <=> ADP + dUTP (R02331, EC 2.7.4.6). Catalysed by nucleoside-diphosphate kinase: RO31_0401.
3) dUTP => dUMP. dUTP + H2O <=> dUMP + Diphosphate (R02100, EC 3.6.1.23). Catalysed by dUTP diphosphatase: dut (RO31_0359).
4) dUMP => dTMP. dUMP + 5,10-Methylenetetrahydrofolate <=> Dihydrofolate + dTMP (R02101, EC 2.1.1.45). Catalysed by thymidylate synthase: thyA (RO31_1434).
5) dTMP => dTDP. ATP + dTMP <=> ADP + dTDP (R02094, EC 2.7.4.9). Catalysed by dTMP kinase: tmk (RO31_0132).
6) dTDP <=> dTTP. ATP + dTDP <=> ADP + dTTP (R02093, EC 2.7.4.6). Catalysed by nucleoside-diphosphate kinase: RO31_0401.

## Pyrimidine ribonucleotide biosynthesis, UMP => UDP/UTP,CDP/CTP (module M00052, complete in this genome)
1) UMP <=> UDP. ATP + UMP <=> ADP + UDP (R00158, EC 2.7.4.22). Catalysed by uridylate kinase: pyrH (RO31_0355).
2) UDP <=> UTP. ATP + UDP <=> ADP + UTP (R00156, EC 2.7.4.6). Catalysed by nucleoside-diphosphate kinase: RO31_0401.
3) UTP => CTP. ATP + UTP + Ammonia <=> ADP + Orthophosphate + CTP (R00571, EC 6.3.4.2). Catalysed by CTP synthase: pyrG (RO31_0400). Alternatively: ATP + UTP + L-Glutamine + H2O <=> ADP + Orthophosphate + CTP + L-Glutamate (R00573, EC 6.3.4.2). Catalysed by CTP synthase: pyrG.
4) CTP <=> CDP. ATP + CDP <=> ADP + CTP (R00570, EC 2.7.4.6). Catalysed by nucleoside-diphosphate kinase: RO31_0401.

## Deoxyribonucleotide biosynthesis, ADP/GDP/CDP/UDP => dATP/dGTP/dCTP/dUTP (module M00053, complete in this genome)
1) ADP => dADP. dADP + Thioredoxin disulfide + H2O <=> Thioredoxin + ADP (R02017, EC 1.17.4.1). Catalysed by ribonucleoside-diphosphate reductase alpha chain: RO31_0609; ribonucleoside-diphosphate reductase beta chain: RO31_0607.
2) dADP => dATP. ATP + dADP <=> ADP + dATP (R01137, EC 2.7.4.6). Catalysed by nucleoside-diphosphate kinase: RO31_0401.
3) New starting compound: GDP => dGDP. dGDP + Thioredoxin disulfide + H2O <=> GDP + Thioredoxin (R02019, EC 1.17.4.1). Catalysed by ribonucleoside-diphosphate reductase alpha chain: RO31_0609; ribonucleoside-diphosphate reductase beta chain: RO31_0607.
4) dGDP => dGTP. ATP + dGDP <=> ADP + dGTP (R01857, EC 2.7.4.6). Catalysed by nucleoside-diphosphate kinase: RO31_0401.
5) New starting compound: CDP => dCDP. dCDP + Thioredoxin disulfide + H2O <=> Thioredoxin + CDP (R02024, EC 1.17.4.1). Catalysed by ribonucleoside-diphosphate reductase alpha chain: RO31_0609; ribonucleoside-diphosphate reductase beta chain: RO31_0607.
6) dCDP <=> dCTP. ATP + dCDP <=> ADP + dCTP (R02326, EC 2.7.4.6). Catalysed by nucleoside-diphosphate kinase: RO31_0401.
7) New starting compound: UDP => dUDP. Reaction R02018 (RO31_0609, RO31_0607), as in step 1 of module M00938.
8) dUDP <=> dUTP. Reaction R02331 (RO31_0401), as in step 2 of module M00938.

## De novo pyrimidine biosynthesis, glutamine (+ PRPP) => UMP (module M00051, partly present)
1) L-Glutamine => Carbamoyl phosphate. 2 ATP + L-Glutamine + HCO3- + H2O <=> 2 ADP + Orthophosphate + L-Glutamate + Carbamoyl phosphate (R00575, EC 6.3.5.5). Catalysed by carbamoyl-phosphate synthase large subunit: carB (RO31_1962); carbamoyl-phosphate synthase small subunit: carA (RO31_1961).
2) Carbamoyl phosphate => N-Carbamoyl-L-aspartate. Carbamoyl phosphate + L-Aspartate <=> Orthophosphate + N-Carbamoyl-L-aspartate (R01397, EC 2.1.3.2). Catalysed by aspartate carbamoyltransferase catalytic subunit: pyrB (RO31_1963).
3) N-Carbamoyl-L-aspartate <=> (S)-Dihydroorotate. (S)-Dihydroorotate + H2O <=> N-Carbamoyl-L-aspartate (R01993, EC 3.5.2.3). Catalysed by dihydroorotase: RO31_1957.
4) (S)-Dihydroorotate <=> Orotate. (S)-Dihydroorotate + Quinone <=> Orotate + Hydroquinone (R01868, EC 1.3.5.2). Catalysed by dihydroorotate dehydrogenase: RO31_1942.
5) Orotate + 5-Phospho-alpha-D-ribose 1-diphosphate <=> Orotidine 5'-phosphate. Orotidine 5'-phosphate + Diphosphate <=> Orotate + 5-Phospho-alpha-D-ribose 1-diphosphate (R01870, EC 2.4.2.10). Catalysed by orotate phosphoribosyltransferase: pyrE (RO31_0492).
6) Orotidine 5'-phosphate => UMP. Orotidine 5'-phosphate <=> UMP + CO2 (R00965, EC 4.1.1.23). Catalysed by orotidine-5'-phosphate decarboxylase: pyrF (RO31_1943).

## Further reactions
- Uracil => UMP. UMP + Diphosphate <=> Uracil + 5-Phospho-alpha-D-ribose 1-diphosphate (R00966, EC 2.4.2.9). Catalysed by uracil phosphoribosyltransferase: RO31_0815, RO31_2018.
- Uridine => UMP. ATP + Uridine <=> ADP + UMP (R00964, EC 2.7.1.48). Catalysed by uridine kinase: udk (RO31_0799).
- Uridine => UMP. UTP + Uridine <=> UDP + UMP (R00967). Catalysed by uridine kinase: udk.
- Uridine => UMP. GTP + Uridine <=> GDP + UMP (R00968, EC 2.7.1.48). Catalysed by uridine kinase: udk.
- Uridine => UMP. ITP + Uridine <=> IDP + UMP (R00970). Catalysed by uridine kinase: udk.
- Uridine <=> Uracil. Uridine + Orthophosphate <=> Uracil + alpha-D-Ribose 1-phosphate (R01876, EC 2.4.2.3). Catalysed by uridine phosphorylase: RO31_1548.
- Uridine => UMP. dGTP + Uridine <=> dGDP + UMP (R01880). Catalysed by uridine kinase: udk.
- Uridine => UMP. dTTP + Uridine <=> dTDP + UMP (R02097). Catalysed by uridine kinase: udk.
- Uridine => UMP. dCTP + Uridine <=> dCDP + UMP (R02327). Catalysed by uridine kinase: udk.
- Uridine => UMP. dUTP + Uridine <=> dUDP + UMP (R02332). Catalysed by uridine kinase: udk.
- dUMP => dUDP. ATP + dUMP <=> ADP + dUDP (R02098, EC 2.7.4.9). Catalysed by dTMP kinase: tmk.
- Deoxyuridine => dUMP. ATP + Deoxyuridine <=> ADP + dUMP (R02099, EC 2.7.1.21). Catalysed by thymidine kinase: RO31_0710.
- Deoxyuridine <=> Uracil. Deoxyuridine + Orthophosphate <=> Uracil + 2-Deoxy-D-ribose 1-phosphate (R02484, EC 2.4.2.3). Catalysed by uridine phosphorylase: RO31_1548.
- Thymidine => dTMP. ATP + Thymidine <=> ADP + dTMP (R01567, EC 2.7.1.21). Catalysed by thymidine kinase: RO31_0710.
- Cytidine => CMP. ATP + Cytidine <=> ADP + CMP (R00513, EC 2.7.1.48). Catalysed by uridine kinase: udk.
- Cytidine => CMP. UTP + Cytidine <=> UDP + CMP (R00516). Catalysed by uridine kinase: udk.
- CMP <=> CDP. ATP + CMP <=> ADP + CDP (R00512, EC 2.7.4.25). Catalysed by CMP/dCMP kinase: cmk (RO31_0636).
- dCMP <=> dCDP. ATP + dCMP <=> ADP + dCDP (R01665, EC 2.7.4.25). Catalysed by CMP/dCMP kinase: cmk.
- 2'-Deoxy-5-hydroxymethylcytidine-5'-diphosphate => 2'-Deoxy-5-hydroxymethylcytidine-5'-triphosphate. 2'-Deoxy-5-hydroxymethylcytidine-5'-diphosphate + ATP <=> 2'-Deoxy-5-hydroxymethylcytidine-5'-triphosphate + ADP (R00139, EC 2.7.4.6). Catalysed by nucleoside-diphosphate kinase: RO31_0401.
- Deoxycytidine => Deoxyuridine. Deoxycytidine + H2O <=> Deoxyuridine + Ammonia (R02485, EC 3.5.4.5). Catalysed by cytidine deaminase: cdd (RO31_1549).
- dCTP => dUTP. dCTP + H2O <=> dUTP + Ammonia (R02325, EC 3.5.4.13). Catalysed by dCTP deaminase: dcd (RO31_1146).
- Cytidine => CMP. GTP + Cytidine <=> GDP + CMP (R00517, EC 2.7.1.48). Catalysed by uridine kinase: udk.
- Cytidine => CMP. dATP + Cytidine <=> dADP + CMP (R01548). Catalysed by uridine kinase: udk.
- Cytidine => Uridine. Cytidine + H2O <=> Uridine + Ammonia (R01878, EC 3.5.4.5). Catalysed by cytidine deaminase: cdd.
- Cytidine => CMP. dGTP + Cytidine <=> dGDP + CMP (R02091). Catalysed by uridine kinase: udk.
- Cytidine => CMP. dCTP + Cytidine <=> dCDP + CMP (R02371). Catalysed by uridine kinase: udk.
- Cytidine => CMP. dUTP + Cytidine <=> dUDP + CMP (R02372). Catalysed by uridine kinase: udk.

## Modules complete in this genome
- Pyrimidine ribonucleotide biosynthesis, UMP => UDP/UTP,CDP/CTP (M00052)
- Deoxyribonucleotide biosynthesis, ADP/GDP/CDP/UDP => dATP/dGTP/dCTP/dUTP (M00053)
- Pyrimidine deoxyribonucleotide biosynthesis, UDP => dTTP (M00938)
